Anthocyanin biosynthesis in an organism or community that the file does not name
Subsystem of Automatically generated from KEGG database (SysBioChalmers/RAVEN), a genome-scale metabolic model of an organism or community that the file does not name. It holds 71 reactions.

1. UDP-glucose:anthocyanidin 3-O-D-glucosyltransferase, EC 2.4.1.115
   UDP-glucose + Pelargonidin ⇌ UDP + Pelargonidin 3-glucoside

2. malonyl-CoA:anthocyanidin-3-O-beta-D-glucoside 6''-O-malonyltransferase, EC 2.3.1.171
   Malonyl-CoA + Pelargonidin 3-glucoside → CoA + Pelargonidin 3-O-(6-O-malonyl-beta-D-glucoside)

3. rxn07674, EC 2.3.1.-
   Malonyl-CoA + Pelargonidin 3-O-(6-O-malonyl-beta-D-glucoside) → CoA + Pelargonidin 3-O-3'',6''-O-dimalonylglucoside

4. rxn04617, EC 2.4.1.-
   UDP-L-rhamnose + Pelargonidin 3-glucoside → UDP + Pelargonidin 3-O-rutinoside

5. UDP-glucose:pelargonidin 3-O-rutinoside 5-O-beta-D-glucosyltransferase, EC 2.4.1.116
   UDP-glucose + Pelargonidin 3-O-rutinoside → UDP + Pelargonidin 3-rutinoside-5-glucopyranoside

6. caffeoyl-CoA:pelargonidin-3-O-glucoside 6''-O-acyltransferase, EC 2.3.1.215
   Caffeoyl-CoA + Pelargonidin 3-glucoside ⇌ CoA + Pelargonidin 3-O-(6-caffeoyl-beta-D-glucoside)

7. rxn07665, EC 2.4.1.-
   UDP-glucose + Pelargonidin 3-O-(6-caffeoyl-beta-D-glucoside) ⇌ UDP + Bisdemalonylsalvianin

8. malonyl-CoA:pelargonidin-3-O-(6-caffeoyl-beta-D-glucoside)-5-O-beta-D-glucoside 6'''-O-malonyltransferase, EC 2.3.1.172
   Malonyl-CoA + Bisdemalonylsalvianin ⇌ CoA + Monodemalonylsalvianin

9. malonyl-CoA:4'''-demalonylsalvianin 4'''-O-malonyltransferase, EC 2.3.1.214
   Malonyl-CoA + Monodemalonylsalvianin ⇌ CoA + Salvianin

10. UDP-alpha-D-glucose:pelargonidin-3-O-beta-D-glucoside 5-O-glucosyltransferase, EC 2.4.1.298
   UDP-glucose + Pelargonidin 3-glucoside → UDP + Pelargonin

11. caffeoyl-CoA:pelargonidin 3,5-di-beta-D-glucoside 6''-O-acyltransferase, EC 2.3.1.215
   Caffeoyl-CoA + Pelargonin → CoA + Bisdemalonylsalvianin

12. hydroxycinnamoyl-CoA:anthocyanidin 3,5-diglucoside 5-O-glucoside-6'''-O-hydroxycinnamoyltransferase, EC 2.3.1.153
   4-Coumaroyl-CoA + Pelargonin → CoA + Pelargonidin 3-O-beta-D-glucoside 5-O-(6-coumaroyl-beta-D-glucoside)

13. hydroxycinnamoyl-CoA:anthocyanidin 3,5-diglucoside 5-O-glucoside-6'''-O-hydroxycinnamoyltransferase, EC 2.3.1.153
   Caffeoyl-CoA + Pelargonin → CoA + Pelargonidin 3-glucoside 5-caffeoylglucoside

14. UDP-alpha-D-glucose:pelargonidin-3-O-glucoside 2''-O-glucosyltransferase, EC 2.4.1.297
   UDP-glucose + Pelargonidin 3-glucoside → UDP + Pelargonidin 3-O-sophoroside

15. 4-hydroxycinnamoyl-CoA:pelargonidin-3-O-glucoside 6''-O-acyltransferase, EC 2.3.1.215
   4-Coumaroyl-CoA + Pelargonidin 3-glucoside → CoA + Pelargonidin 3-(6-p-coumaroyl)glucoside

16. UDP-alpha-D-xylose:pelargonidin-3-O-beta-D-glucoside 2'''-O-xylosyltransferase, EC 2.4.2.51
   UDP-xylose + Pelargonidin 3-glucoside → UDP + Pelargonidin 3-O-beta-D-sambubioside

17. UDP-alpha-D-glucose:pelargonidin-3-O-beta-D-sambubioside 5-O-glucosyltransferase, EC 2.4.1.295
   UDP-glucose + Pelargonidin 3-O-beta-D-sambubioside → UDP + Pelargonidin 5-O-beta-D-glucoside 3-O-beta-D-sambubioside

18. 1-O-vanilloyl-beta-D-glucose:pelargonidin-3-O-beta-D-glucoside 7-O-beta-D-glucosyltransferase, EC 2.4.1.300
   Pelargonidin 3-glucoside + 1-O-(4-hydroxy-3-methoxybenzoyl)-beta-D-glucopyranose → Vanillate + Pelargonidin 3,7-di-O-beta-D-glucoside

19. 1-O-sinapoyl-beta-D-glucose:pelargonidin-3-O-beta-D-glucoside 5-O-beta-D-glucosyltransferase, EC 2.4.1.299
   1-O-Sinapoyl-beta-D-glucose + Pelargonidin 3-glucoside → Sinapate + Pelargonin

20. 1-O-sinapoyl-beta-D-glucose:delphinidin-3-O-beta-D-glucoside 5-O-beta-D-glucosyltransferase, EC 2.4.1.299
   1-O-Sinapoyl-beta-D-glucose + Mirtillin ⇌ Sinapate + Delphin

21. hydroxycinnamoyl-CoA:anthocyanidin 3,5-diglucoside 5-O-glucoside-6'''-O-hydroxycinnamoyltransferase, EC 2.3.1.153
   4-Coumaroyl-CoA + Delphin → CoA + Delphinidin 3-O-beta-D-glucoside 5-O-(6-coumaroyl-beta-D-glucoside)

22. UDP-alpha-D-glucose:delphinidin-3-O-beta-D-glucoside 5-O-glucosyltransferase, EC 2.4.1.298
   UDP-glucose + Mirtillin ⇌ UDP + Delphin

23. UDP-glucose:anthocyanin 3'-O-beta-D-glucosyltransferase, EC 2.4.1.238
   UDP-glucose + Delphin → UDP + Delphinidin 3,5,3'-triglucoside

24. rxn07715
   Delphinidin 3,5,3'-triglucoside → Gentiodelphin

25. rxn07714, EC 2.3.1.-
   Albireodelphin ⇌ Gentiodelphin

26. hydroxycinnamoyl-CoA:anthocyanidin 3,5-diglucoside 5-O-glucoside-6'''-O-hydroxycinnamoyltransferase, EC 2.3.1.153
   Caffeoyl-CoA + Delphin ⇌ CoA + Delphinidin 3-glucoside 5-caffoyl-glucoside

27. UDP-glucose:anthocyanin 3'-O-beta-D-glucosyltransferase, EC 2.4.1.238
   UDP-glucose + Delphinidin 3-glucoside 5-caffoyl-glucoside ⇌ UDP + Albireodelphin

28. UDP-glucose:anthocyanidin 3-O-D-glucosyltransferase, EC 2.4.1.115
   UDP-glucose + IdB 1027 ⇌ UDP + Cyanidin 3-O-glucoside

29. 4-hydroxycinnamoyl-CoA:cyanidin-3-O-glucoside 6''-O-acyltransferase, EC 2.3.1.215
   4-Coumaroyl-CoA + Cyanidin 3-O-glucoside ⇌ CoA + Cyanidin 3-O-(6-O-p-coumaroyl)glucoside

30. UDP-alpha-D-glucose:cyanidin-3-O-(6-O-p-coumaroyl)glucoside 5-O-glucosyltransferase, EC 2.4.1.298
   UDP-glucose + Cyanidin 3-O-(6-O-p-coumaroyl)glucoside ⇌ UDP + Shisonin

31. malonyl-CoA:cyanidin-3-O-(6-caffeoyl-beta-D-glucoside)-5-O-beta-D-glucoside 6'''-O-malonyltransferase, EC 2.3.1.172
   Malonyl-CoA + Shisonin ⇌ CoA + Malonylshisonin

32. UDP-alpha-D-glucose:cyanidin-3-O-beta-D-glucoside 5-O-glucosyltransferase, EC 2.4.1.298
   UDP-glucose + Cyanidin 3-O-glucoside → UDP + Cyanin

33. 4-hydroxycinnamoyl-CoA:cyanidin 3,5-O-diglucoside 6''-O-acyltransferase, EC 2.3.1.215
   4-Coumaroyl-CoA + Cyanin → CoA + Shisonin

34. hydroxycinnamoyl-CoA:anthocyanidin 3,5-diglucoside 5-O-glucoside-6'''-O-hydroxycinnamoyltransferase, EC 2.3.1.153
   4-Coumaroyl-CoA + Cyanin → CoA + Cyanidin 3-O-beta-D-glucoside 5-O-(6-coumaroyl-beta-D-glucoside)

35. hydroxycinnamoyl-CoA:anthocyanidin 3,5-diglucoside 5-O-glucoside-6'''-O-hydroxycinnamoyltransferase, EC 2.3.1.153
   Caffeoyl-CoA + Cyanin → CoA + Cyanidin 3-glucoside 5-caffeoylglucoside

36. rxn04403
   Cyanidin 3-O-glucoside → Peonidin-3-glucoside

37. malonyl-CoA:anthocyanidin-3-O-beta-D-glucoside 6''-O-malonyltransferase, EC 2.3.1.171
   Malonyl-CoA + Cyanidin 3-O-glucoside → CoA + Cyanidin-3-(6'-malonylglucoside)

38. rxn07675, EC 2.3.1.-
   Malonyl-CoA + Cyanidin-3-(6'-malonylglucoside) → CoA + Cyanidin 3-O-3'',6''-O-dimalonylglucoside

39. UDP-alpha-D-glucuronate:cyanidin-3-O-(6-O-malonyl-beta-D-glucoside) 2-O-beta-D-glucuronosyltransferase, EC 2.4.1.254
   UDPglucuronate + Cyanidin-3-(6'-malonylglucoside) → UDP + Cyanidin-3-O-(6''-O-malonyl-2''-O-glucuronyl)glucoside

40. rxn04633, EC 2.4.1.-
   UDP-L-rhamnose + Cyanidin 3-O-glucoside → UDP + Cyanidin 3-O-rutinoside

41. UDP-glucose:cyanidin 3-O-rutinoside 5-O-beta-D-glucosyltransferase, EC 2.4.1.116
   UDP-glucose + Cyanidin 3-O-rutinoside → UDP + Cyanidin 3-O-rutinoside 5-O-beta-D-glucoside

42. rxn07690
   Cyanidin 3-O-rutinoside → Cyanidin-3-(p-coumaroyl)-rutinoside-5-glucoside
   Note: Incomplete reaction

43. rxn07691, EC 2.1.1.-
   Cyanidin-3-(p-coumaroyl)-rutinoside-5-glucoside → Peonidin-3-(p-coumaroyl)-rutinoside-5-glucoside

44. UDP-alpha-D-glucose:cyanidin 3-O-glucoside 2''-O-glucosyltransferase, EC 2.4.1.297
   UDP-glucose + Cyanidin 3-O-glucoside → UDP + Cyanidin 3-O-sophoroside

45. caffeoyl-CoA:cyanidin-3-O-glucoside 6''-O-acyltransferase, EC 2.3.1.215
   Caffeoyl-CoA + Cyanidin 3-O-glucoside → CoA + Cyanidin 3-(6-p-caffeoyl)glucoside

46. UDP-D-glucuronate:cyanidin-3-O-beta-glucoside 2-O-beta-glucuronosyltransferase, EC 2.4.1.254
   UDPglucuronate + Cyanidin 3-O-glucoside → UDP + Cyanidin 3-O-(2-O-beta-D-glucuronosyl)-beta-D-glucoside

47. 1-O-vanilloyl-beta-D-glucose:cyanidin-3-O-beta-D-glucoside 7-O-beta-D-glucosyltransferase, EC 2.4.1.300
   Cyanidin 3-O-glucoside + 1-O-(4-hydroxy-3-methoxybenzoyl)-beta-D-glucopyranose → Vanillate + 2-(3,4-dihydroxyphenyl)-3,7-bis(beta-D-glucopyranosyloxy)chromenium-5-olate

48. 1-O-sinapoyl-beta-D-glucose:cyanidin-3-O-beta-D-glucoside 5-O-beta-D-glucosyltransferase, EC 2.4.1.299
   1-O-Sinapoyl-beta-D-glucose + Cyanidin 3-O-glucoside → Sinapate + Cyanin

49. UDP-alpha-D-xylose:cyanidin-3-O-beta-D-glucoside 2'''-O-xylosyltransferase, EC 2.4.2.51
   UDP-xylose + Cyanidin 3-O-glucoside → UDP + Cyanidin 3-O-beta-D-sambubioside

50. UDP-alpha-D-glucose:cyanidin-3-O-beta-D-sambubioside 5-O-glucosyltransferase, EC 2.4.1.295
   UDP-glucose + Cyanidin 3-O-beta-D-sambubioside → UDP + Cyanidin 5-O-beta-D-glucoside 3-O-beta-D-sambubioside

51. UDP-glucose:anthocyanidin 3-O-D-glucosyltransferase, EC 2.4.1.115
   UDP-glucose + Ephdine ⇌ UDP + Mirtillin

52. rxn04404
   Mirtillin → Petunidin 3-glucoside

53. rxn07114
   Mirtillin → Enin

54. UDP-alpha-D-glucose:delphinidin-3-O-glucoside 2''-O-glucosyltransferase, EC 2.4.1.297
   UDP-glucose + Mirtillin → UDP + Delphinidin 3-O-sophoroside

55. rxn07693, EC 2.4.1.-
   UDP-L-rhamnose + Mirtillin → UDP + Tulipanin

56. rxn07694
   Tulipanin → Delphinidin-3-(p-coumaroyl)-rutinoside-5-glucoside
   Note: Incomplete reaction

57. rxn07695, EC 2.1.1.-
   Delphinidin-3-(p-coumaroyl)-rutinoside-5-glucoside → Petunidin-3-(p-coumaroyl)-rutinoside-5-glucoside

58. rxn07696, EC 2.1.1.-
   Petunidin-3-(p-coumaroyl)-rutinoside-5-glucoside → Malvidin-3-(p-coumaroyl)-rutinoside-5-glucoside

59. rxn07697, EC 2.1.1.-
   Delphinidin-3-(p-coumaroyl)-rutinoside-5-glucoside → Malvidin-3-(p-coumaroyl)-rutinoside-5-glucoside

60. caffeoyl-CoA:delphinidin-3-O-glucoside 6''-O-acyltransferase, EC 2.3.1.215
   Caffeoyl-CoA + Mirtillin → CoA + Delphinidin 3-O-(6-caffeoyl-beta-D-glucoside)

61. 4-hydroxycinnamoyl-CoA:delphinidin-3-O-glucoside 6''-O-acyltransferase, EC 2.3.1.215
   4-Coumaroyl-CoA + Mirtillin → CoA + Delphinidin 3-(6-p-coumaroyl)glucoside

62. malonyl-CoA:anthocyanidin-3-O-beta-D-glucoside 6''-O-malonyltransferase, EC 2.3.1.171
   Malonyl-CoA + Mirtillin → CoA + Delphinidin 3-O-(6-O-malonyl-beta-D-glucoside)

63. rxn07676, EC 2.3.1.-
   Malonyl-CoA + Delphinidin 3-O-(6-O-malonyl-beta-D-glucoside) → CoA + Delphinidin 3-O-3'',6''-O-dimalonylglucoside

64. UDP-glucose:delphinidin 3'-O-beta-D-glucosyltransferase, EC 2.4.1.238, 2.4.1.249
   UDP-glucose + Delphinidin 3-O-(6-O-malonyl-beta-D-glucoside) → UDP + Delphinidin 3-O-(6''-O-malonyl)-beta-glucoside-3'-O-beta-glucoside

65. UDP-glucose:delphinidin 3-O-(6''-O-malonyl)-beta-D-glucoside-3'-O-beta-D-glucoside 5'-O-glucosyltransferase, EC 2.4.1.249
   UDP-glucose + Delphinidin 3-O-(6''-O-malonyl)-beta-glucoside-3'-O-beta-glucoside → UDP + Ternatin C5

66. rxn07705
   Ternatin C5 → Ternatin A1
   Note: Incomplete reaction

67. UDP-alpha-D-xylose:delphinidin-3-O-beta-D-glucoside 2'''-O-xylosyltransferase, EC 2.4.2.51
   UDP-xylose + Mirtillin → UDP + Delphinidin 3-O-beta-D-sambubioside

68. UDP-alpha-D-glucose:delphinidin-3-O-beta-D-sambubioside 5-O-glucosyltransferase, EC 2.4.1.295
   UDP-glucose + Delphinidin 3-O-beta-D-sambubioside → UDP + Delphinidin 5-O-beta-D-glucoside 3-O-beta-D-sambubioside

69. 1-O-vanilloyl-beta-D-glucose:delphinidin-3-O-beta-D-glucoside 7-O-beta-D-glucosyltransferase, EC 2.4.1.300
   Mirtillin + 1-O-(4-hydroxy-3-methoxybenzoyl)-beta-D-glucopyranose → Vanillate + Delphinidin 3,7-di-O-beta-D-glucoside

70. rxn07698, EC 2.4.1.-
   IdB 1027 → Cyanidin 5-O-glucoside

71. rxn07699, EC 2.4.1.-
   Cyanidin 5-O-glucoside → Cyanin